Pseudomonas putida KT2440 merged with RP_model_1_4 (brsynth/rptools): kegg:Histidine metabolism
Organism: Pseudomonas putida KT2440
13 reactions and 14 genes.

- diphosphate + 1-(5-phospho-beta-D-ribosyl)-ATP <-> ATP + 5-phospho-alpha-D-ribose 1-diphosphate in the cytoplasm. R11895B3D (EC 2.4.2.17), encoded by HIS1_PSEPK. Rhea 18473, 18474; KEGG R01071; MetaNetX MNXR96132.
- 1-(5-phospho-beta-D-ribosyl)-ATP + H2O -> H(+) + diphosphate + 1-(5-phospho-beta-D-ribosyl)-5'-AMP in the cytoplasm. R555233E0 (EC 3.6.1.31), encoded by HIS2_PSEPK. Rhea 22828, 22829; KEGG R04035; MetaNetX MNXR103155.
- 1-(5-phospho-beta-D-ribosyl)-5'-AMP + H2O -> 1-(5-phospho-beta-D-ribosyl)-5-[(5-phospho-beta-D-ribosylamino)methylideneamino]imidazole-4-carboxamide in the cytoplasm. R2A242E9B (EC 3.5.4.19), encoded by HIS3_PSEPK. Rhea 20049, 20050; KEGG R04037; MetaNetX MNXR103154.
- 1-(5-phospho-beta-D-ribosyl)-5-[(5-phospho-beta-D-ribosylamino)methylideneamino]imidazole-4-carboxamide -> 5-[(5-phospho-1-deoxy-D-ribulos-1-ylimino)methylamino]-1-(5-phospho-beta-D-ribosyl)imidazole-4-carboxamide in the cytoplasm. R23B5E05B (EC 5.3.1.16), encoded by HIS4_PSEPK. Rhea 15469, 15470; KEGG R04640; MetaNetX MNXR103169.
- 5-[(5-phospho-1-deoxy-D-ribulos-1-ylimino)methylamino]-1-(5-phospho-beta-D-ribosyl)imidazole-4-carboxamide + L-glutamine -> H(+) + D-erythro-1-(imidazol-4-yl)glycerol 3-phosphate + 5-amino-1-(5-phospho-D-ribosyl)imidazole-4-carboxamide + L-glutamate in the cytoplasm. R5B92E7BD (EC 2.4.2.-, 4.1.3.-), encoded by HIS5_PSEPK and HIS6_PSEPK. Rhea 24793, 24794; KEGG R04558; MetaNetX MNXR100811.
- D-erythro-1-(imidazol-4-yl)glycerol 3-phosphate -> 3-(imidazol-4-yl)-2-oxopropyl phosphate + H2O in the cytoplasm. R95E42B97 (EC 4.2.1.19), encoded by HIS7_PSEPK. Rhea 11040, 11041; KEGG R03457; MetaNetX MNXR100813.
- 3-(imidazol-4-yl)-2-oxopropyl phosphate + L-glutamate <-> L-histidinol phosphate + 2-oxoglutarate in the cytoplasm. RD462190A (EC 2.6.1.9), encoded by HIS8_PSEPK. Rhea 23744, 23745; KEGG R03243; MetaNetX MNXR95852.
- L-histidinol phosphate + H2O -> L-histidinol + phosphate in the cytoplasm. RF3AF94EC (EC 3.1.3.15), encoded by GMHBB_PSEPK. Rhea 14465, 14466; KEGG R03013; MetaNetX MNXR100642.
- L-histidine -> NH4(+) + trans-urocanate in the cytoplasm. RBC34FA4D (EC 4.3.1.3), encoded by HUTH_PSEPK. Rhea 21232, 21233; KEGG R01168; MetaNetX MNXR100639.
- H2O + trans-urocanate -> 4-imidazolone-5-propanoate in the cytoplasm. R433748A3 (EC 4.2.1.49), encoded by HUTU_PSEPK. Rhea 13101, 13102; KEGG R02914; MetaNetX MNXR105150.
- H2O + 4-imidazolone-5-propanoate -> N-formimidoyl-L-glutamate in the cytoplasm. R4A2BD974 (EC 3.5.2.7), encoded by HUTI_PSEPK. Rhea 23660, 23661; KEGG R02288; MetaNetX MNXR100896.
- H2O + N-formimidoyl-L-glutamate -> N-formyl-L-glutamate + NH4(+) in the cytoplasm. RBF9973C8 (EC 3.5.3.13), encoded by Q88CZ3_PSEPK. Rhea 22832, 22833; KEGG R02286; MetaNetX MNXR99617.
- N-formyl-L-glutamate + H2O -> formate + L-glutamate in the cytoplasm. R30F04FA7 (EC 3.5.1.68), encoded by Q88D00_PSEPK. Rhea 12476, 12477; KEGG R00525; MetaNetX MNXR101945.

Genes: HIS1_PSEPK, HIS4_PSEPK, HIS3_PSEPK, Q88D00_PSEPK, HUTU_PSEPK, HUTI_PSEPK, HIS2_PSEPK, HIS5_PSEPK, HIS6_PSEPK, HIS7_PSEPK, HUTH_PSEPK, Q88CZ3_PSEPK, HIS8_PSEPK, GMHBB_PSEPK